Cysteine and methionine metabolism in Faucicola osloensis
Subsystem of 34062.0 (lanl/friendlyNets), a genome-scale metabolic model of Faucicola osloensis. It holds 16 reactions and 13 genes.
The model file names no subsystems; reactions are grouped by the subsystem or pathway that their identifiers have in BiGG, VMH, KEGG or MetaCyc, so a group may be only a fragment of its pathway.

- Acetyl-CoA + L-Serine → CoA + O-Acetyl-L-serine in the cytosol. acetyl-CoA:L-serine O-acetyltransferase (EC 2.3.1.30), encoded by WP_237049452.1.
- H2S + O-Acetyl-L-serine → Acetate + L-Cysteine in the cytosol. O3-acetyl-L-serine:hydrogen-sulfide 2-amino-2-carboxyethyltransferase (EC 2.5.1.47, 2.5.1.65), encoded by cysM or cysK.
- H2S2O3 + O-Acetyl-L-serine ⇌ S-sulfocysteine + Acetate + H+ in the cytosol. O3-Acetyl-L-serine acetate-lyase (adding hydrogen sulfide) (EC 2.5.1.47, 2.5.1.48), encoded by cysM.
- L-Cysteine + O-Succinyl-L-homoserine ⇌ (2R)-2-azaniumyl-4-{[(2R)-2-azaniumyl-2-carboxylatoethyl]sulfanyl}butanoate + Succinate + H+ in the cytosol. O-Succinyl-L-homoserine succinate-lyase (adding cysteine) (EC 2.5.1.48, 4.2.99.9), encoded by AXE82_RS05435 or AXE82_RS03140.
- NAD + 2 L-Cysteine → NADH + H+ + L-Cystine in the cytosol. L-cysteine:NAD+ oxidoreductase (EC 1.8.1.6), no gene assigned.
- L-Cystine + Sulfate → L-Cysteine + S-sulfocysteine in the cytosol. Coenzyme A:oxidized-glutathione oxidoreductase (EC 1.8.4.3), no gene assigned.
- 5-Methylthioadenosine + Phosphate ⇌ Adenine + methylthioribose-1-phosphate in the cytosol. S-methyl-5'-thioadenosine:phosphate S-methyl-5-thio-alpha-D-ribosyl-transferase (EC 2.4.2.28), encoded by AXE82_RS02525.
- O-Succinyl-L-homoserine + H2S → Homocysteine + Succinate in the cytosol. O4-succinyl-L-homoserine:hydrogen sulfide S-(3-amino-3-carboxypropyl)transferase (EC 2.5.1.-, 2.5.1.48), encoded by AXE82_RS05435 or AXE82_RS03140.
- Homocysteine + 5-Methyltetrahydropteroyltri-L-glutamate ⇌ L-Methionine + Tetrahydropteroyltri-L-glutamate in the cytosol. 5-Methyltetrahydropteroyltri-L-glutamate:L-homocysteine S-methyltransferase (EC 2.1.1.14), encoded by AXE82_RS10625.
- H2O + ATP + L-Methionine → Phosphate + PPi + S-Adenosyl-L-methionine + H+ in the cytosol. ATP:L-methionine S-adenosyltransferase (EC 2.5.1.6), encoded by metK.
- H2O + L-Methionine + trdox ⇌ L-Methionine S-oxide + trdrd in the cytosol. L-methionine:oxidized-thioredoxin S-oxidoreductase (EC 1.8.4.13, 1.8.4.14), encoded by msrA or msrAB.
- O-Acetyl-L-homoserine + H2S2O3 + trdrd → Acetate + H+ + Sulfite + Homocysteine + trdox in the cytosol. O-acetyl-L-homoserine acetate-lyase (L-homocysteine forming), encoded by AXE82_RS05435 or AXE82_RS03140.
- Homocysteine + 5-Methyltetrahydrofolate ⇌ L-Methionine + Tetrahydrofolate in the cytosol. 5-Methyltetrahydrofolate:L-homocysteine S-methyltransferase (EC 2.1.1.13), encoded by metH.
- H2O + S-Adenosyl-homocysteine ⇌ Homocysteine + Adenosine in the cytosol. S-Adenosyl-L-homocysteine hydrolase (EC 3.3.1.1), encoded by ahcY.
- Acetyl-CoA + L-Homoserine → CoA + O-Acetyl-L-homoserine in the cytosol. Acetyl-CoA:L-homoserine O-acetyltransferase (EC 2.3.1.31), encoded by metX.
- H2S + O-Acetyl-L-homoserine → Acetate + Homocysteine in the cytosol. O-acetyl-L-homoserine:hydrogen sulfide S-(3-amino-3-carboxypropyl)transferase (EC 2.5.1.49, 4.2.99.10), encoded by AXE82_RS05435 or AXE82_RS03140.

Genes: WP_237049452.1, cysM, cysK, AXE82_RS02525, AXE82_RS05435, AXE82_RS03140, AXE82_RS10625, metK, msrA, msrAB, metX, metH, ahcY